carve_LBmedium_gram_Btheta (inestm28/BioinformaticsDissertation2022): Stickland Reaction
Organism: an organism or community that the file does not name
4 reactions and 2 genes.
The model file names no subsystems; reactions are grouped by the subsystem or pathway that their identifiers have in BiGG, VMH, KEGG or MetaCyc, so a group may be only a fragment of its pathway.

1. D-alanine transaminase, EC 2.6.1.21
   2-Oxoglutarate + D-Alanine ⇌ D-Glutamate + Pyruvate  (cytosol)
   Genes: WP_008762907.1

2. OIVD2E
   (S)-3-Methyl-2-oxopentanoate + CoA + 4 H+ + NAD+ → CO2 + 2-methylbutanoyl-CoA + NADH  (cytosol)

3. PIBT
   Isobutyryl-CoA + Phosphate → CoA + Isobutanoylphosphate  (cytosol)
   Genes: WP_008763574.1

4. SR3
   ADP + H+ + Isobutanoylphosphate → ATP + Isobutyric acid  (cytosol)